A KEGG organism pathway
Organism: Bradyrhizobium sp. RDM4 (Prokaryotes > Bacteria > Alphaproteobacteria > Bradyrhizobium)
Derived from the reference map by orthology, which does not show that the pathway is active here.
Only part of this genome's gene assignments is listed here.

## Reaction sequence 1
1. Phosphoenolpyruvate + CO2 <=> Oxaloacetate. Orthophosphate + Oxaloacetate <=> H2O + Phosphoenolpyruvate + CO2 (R00345, EC 4.1.1.31). Catalysed by phosphoenolpyruvate carboxylase: ppc (ACKN7S_35035).
2. Oxaloacetate <=> (S)-Malate. (S)-Malate + NAD+ <=> Oxaloacetate + NADH + H+ (R00342, EC 1.1.1.37). Catalysed by malate dehydrogenase: mdh (ACKN7S_07960).

## Reaction sequence 2 (genes listed for only part of it)
1. beta-D-Glucose 6-phosphate <=> D-Glucono-1,5-lactone 6-phosphate. Reaction R02736 or R10907.
2. D-Glucono-1,5-lactone 6-phosphate <=> 6-Phospho-D-gluconate. D-Glucono-1,5-lactone 6-phosphate + H2O <=> 6-Phospho-D-gluconate (R02035, EC 3.1.1.31). Catalysed by 6-phosphogluconolactonase: pgl (ACKN7S_16390).
3. 6-Phospho-D-gluconate <=> D-Ribulose 5-phosphate. 6-Phospho-D-gluconate + NADP+ <=> D-Ribulose 5-phosphate + CO2 + NADPH + H+ (R01528, EC 1.1.1.44). Catalysed by 6-phosphogluconate dehydrogenase: gnd (ACKN7S_16400). Alternatively: 6-Phospho-D-gluconate + NAD+ <=> D-Ribulose 5-phosphate + CO2 + NADH + H+ (R10221, EC 1.1.1.343). Catalysed by 6-phosphogluconate dehydrogenase: gnd.
4. D-Ribulose 5-phosphate <=> D-Xylulose 5-phosphate. Reaction R01529.
5. From the product of step 3: D-Ribulose 5-phosphate <=> D-Ribose 5-phosphate. D-Ribose 5-phosphate <=> D-Ribulose 5-phosphate (R01056, EC 5.3.1.6). Catalysed by ribose 5-phosphate isomerase A: rpiA (ACKN7S_32565).
6. D-Ribose 5-phosphate + D-Xylulose 5-phosphate <=> Sedoheptulose 7-phosphate + D-Glyceraldehyde 3-phosphate. Sedoheptulose 7-phosphate + D-Glyceraldehyde 3-phosphate <=> D-Ribose 5-phosphate + D-Xylulose 5-phosphate (R01641, EC 2.2.1.1). Catalysed by transketolase: tkt (ACKN7S_37865), tkt (ACKN7S_40285).
7. Sedoheptulose 7-phosphate + D-Glyceraldehyde 3-phosphate <=> D-Erythrose 4-phosphate + D-Fructose 6-phosphate. Reaction R08575.
8. D-Erythrose 4-phosphate + D-Xylulose 5-phosphate <=> D-Fructose 6-phosphate + D-Glyceraldehyde 3-phosphate. D-Fructose 6-phosphate + D-Glyceraldehyde 3-phosphate <=> D-Erythrose 4-phosphate + D-Xylulose 5-phosphate (R01067, EC 2.2.1.1). Catalysed by transketolase: tkt.
9. D-Fructose 6-phosphate <=> alpha-D-Glucose 6-phosphate. Reaction R13199.
10. alpha-D-Glucose 6-phosphate <=> beta-D-Glucose 6-phosphate. Reaction R02739.

## Further reactions
- Acetyl-CoA <=> Malonyl-CoA. ATP + Acetyl-CoA + HCO3- <=> ADP + Orthophosphate + Malonyl-CoA (R00742, EC 6.4.1.2). Catalysed by acetyl-CoA carboxylase carboxyl transferase subunit beta: accD (ACKN7S_09390); acetyl-CoA carboxylase biotin carboxyl carrier protein: accB (ACKN7S_30360).
- Fumarate <=> (S)-Malate. (S)-Malate <=> Fumarate + H2O (R01082, EC 4.2.1.2). Catalysed by fumarate hydratase, class II: fumC (ACKN7S_17510).
- Pyruvate <=> Phosphoenolpyruvate. ATP + Pyruvate + Orthophosphate <=> AMP + Phosphoenolpyruvate + Diphosphate (R00206, EC 2.7.9.1). Catalysed by pyruvate, orthophosphate dikinase: ppdK (ACKN7S_38110).
- Succinate <=> Succinyl-CoA. ATP + Succinate + CoA <=> ADP + Orthophosphate + Succinyl-CoA (R00405, EC 6.2.1.5). Catalysed by succinyl-CoA synthetase alpha subunit: sucD (ACKN7S_07945); succinyl-CoA synthetase beta subunit: sucC (ACKN7S_07955).
- 2-Oxoglutarate <=> L-Glutamate. L-Glutamate + NADP+ + H2O <=> 2-Oxoglutarate + Ammonia + NADPH + H+ (R00248, EC 1.4.1.13). Catalysed by glutamate synthase (NADPH) large chain: gltB (ACKN7S_12845).
- 3-Phospho-D-glyceroyl phosphate <=> D-Glyceraldehyde 3-phosphate. D-Glyceraldehyde 3-phosphate + Orthophosphate + NAD+ <=> 3-Phospho-D-glyceroyl phosphate + NADH + H+ (R01061, EC 1.2.1.12). Catalysed by glyceraldehyde 3-phosphate dehydrogenase (phosphorylating): gap (ACKN7S_04180).
- D-Fructose 1,6-bisphosphate <=> D-Fructose 6-phosphate. D-Fructose 1,6-bisphosphate + H2O <=> D-Fructose 6-phosphate + Orthophosphate (R00762, EC 3.1.3.11). Catalysed by fructose-1,6-bisphosphatase II / sedoheptulose-1,7-bisphosphatase: glpX (ACKN7S_30040).
- Sedoheptulose 1,7-bisphosphate <=> Sedoheptulose 7-phosphate. Sedoheptulose 1,7-bisphosphate + H2O <=> Sedoheptulose 7-phosphate + Orthophosphate (R01845, EC 3.1.3.11, 3.1.3.37). Catalysed by fructose-1,6-bisphosphatase II / sedoheptulose-1,7-bisphosphatase: glpX.
- Phenylacetic acid <=> Phenylacetyl-CoA. ATP + Phenylacetic acid + CoA <=> AMP + Diphosphate + Phenylacetyl-CoA (R02539, EC 6.2.1.30). Catalysed by phenylacetate-CoA ligase: paaK (ACKN7S_35325).
- Phenylacetyl-CoA <=> 2-(1,2-Epoxy-1,2-dihydrophenyl)acetyl-CoA. Phenylacetyl-CoA + Oxygen + NADPH + H+ <=> 2-(1,2-Epoxy-1,2-dihydrophenyl)acetyl-CoA + H2O + NADP+ (R09838, EC 1.14.13.149). Catalysed by ring-1,2-phenylacetyl-CoA epoxidase subunit PaaA: paaA (ACKN7S_35355); ring-1,2-phenylacetyl-CoA epoxidase subunit PaaB: paaB (ACKN7S_35350); ring-1,2-phenylacetyl-CoA epoxidase subunit PaaC: paaC (ACKN7S_35345); ring-1,2-phenylacetyl-CoA epoxidase subunit PaaD: paaD (ACKN7S_35340); ring-1,2-phenylacetyl-CoA epoxidase subunit PaaE: paaE (ACKN7S_35335).
- Acetate <=> Acetyl-CoA. ATP + Acetate + CoA <=> AMP + Diphosphate + Acetyl-CoA (R00235, EC 6.2.1.1). Catalysed by acetyl-CoA synthetase: acs (ACKN7S_08530), acs (ACKN7S_28535).
- 10-Formyltetrahydrofolate <=> 5,10-Methenyltetrahydrofolate. 5,10-Methenyltetrahydrofolate + H2O <=> 10-Formyltetrahydrofolate + H+ (R01655, EC 3.5.4.9). Catalysed by methylenetetrahydrofolate dehydrogenase (NADP+) / methenyltetrahydrofolate cyclohydrolase: folD (ACKN7S_08405).
- 5,10-Methenyltetrahydrofolate <=> 5,10-Methylenetetrahydrofolate. 5,10-Methylenetetrahydrofolate + NADP+ <=> 5,10-Methenyltetrahydrofolate + NADPH (R01220, EC 1.5.1.5). Catalysed by methylenetetrahydrofolate dehydrogenase (NADP+) / methenyltetrahydrofolate cyclohydrolase: folD.
- 5,10-Methylenetetrahydrofolate <=> 5-Methyltetrahydrofolate. 5-Methyltetrahydrofolate + NAD+ <=> 5,10-Methylenetetrahydrofolate + NADH + H+ (R07168, EC 1.5.1.54). Catalysed by methylenetetrahydrofolate reductase (NADH): metF (ACKN7S_04715).
- (2R)-3-Sulfolactate <=> 3-Sulfopyruvate. (2R)-3-Sulfolactate + NAD+ <=> 3-Sulfopyruvate + NADH + H+ (R07136, EC 1.1.1.37). Catalysed by malate dehydrogenase: mdh.
- 2-Dehydro-3-deoxy-6-phospho-D-gluconate <=> Pyruvate + D-Glyceraldehyde 3-phosphate. 2-Dehydro-3-deoxy-6-phospho-D-gluconate <=> D-Glyceraldehyde 3-phosphate + Pyruvate (R05605, EC 4.1.2.14). Catalysed by 2-dehydro-3-deoxyphosphogluconate aldolase / (4S)-4-hydroxy-2-oxoglutarate aldolase: eda (ACKN7S_31890).
- Sulfate <=> Adenylyl sulfate. ATP + Sulfate <=> Diphosphate + Adenylyl sulfate (R00529, EC 2.7.7.4). Catalysed by bifunctional enzyme CysN/CysC: cysC (ACKN7S_04445); sulfate adenylyltransferase subunit 2: cysD (ACKN7S_04440).
- Adenylyl sulfate <=> 3'-Phosphoadenylyl sulfate. ATP + Adenylyl sulfate <=> ADP + 3'-Phosphoadenylyl sulfate (R00509, EC 2.7.1.25). Catalysed by bifunctional enzyme CysN/CysC: cysC.
- 2-Oxo-2,3-dihydrofuran-5-acetate <=> 3-Oxoadipate. 2-Oxo-2,3-dihydrofuran-5-acetate + H2O <=> 3-Oxoadipate (R02991, EC 3.1.1.24). Catalysed by 3-oxoadipate enol-lactonase: pcaD (ACKN7S_23405).
- Nitrite <=> Nitrate. Nitrite + Acceptor + H2O <=> Nitrate + Reduced acceptor (R00798, EC 1.7.99.-). Catalysed by nitrate reductase (cytochrome): napA (ACKN7S_15800).
- Nitrite <=> Nitric oxide. Nitric oxide + H2O + Ferricytochrome c <=> Nitrite + Ferrocytochrome c + H+ (R00783, EC 1.7.2.1). Catalysed by nitrite reductase (NO-forming): nirK (ACKN7S_15630).
- Nitrite <=> Nitric oxide. Nitric oxide + H2O + Oxidized azurin <=> Nitrite + Reduced azurin + H+ (R00785, EC 1.7.2.1). Catalysed by nitrite reductase (NO-forming): nirK.
- Thiosulfate <=> Sulfate. Thiosulfate + 5 H2O + 8 Ferricytochrome c <=> 2 Sulfate + 8 Ferrocytochrome c + 10 H+ (R10151). Catalysed by sulfane dehydrogenase subunit SoxC: soxC (ACKN7S_21015); sulfur-oxidizing protein SoxZ: soxZ (ACKN7S_10535), soxZ (ACKN7S_36035).
- Acetylene <=> Ethylene. Acetylene + Reduced ferredoxin + 2 H+ + ATP + H2O <=> Ethylene + Oxidized ferredoxin + ADP + Orthophosphate (R05496, EC 1.18.6.1). Catalysed by nitrogenase iron protein NifH: nifH (ACKN7S_03795).
- Fumarate + Acetoacetate <=> 4-Fumarylacetoacetate. Acetoacetate + Fumarate <=> 4-Fumarylacetoacetate + H2O (R01364, EC 3.7.1.2). Catalysed by fumarylacetoacetase: fahA (ACKN7S_07455).
- Pyruvate <=> Phosphoenolpyruvate. ATP + Pyruvate <=> ADP + Phosphoenolpyruvate (R00200, EC 2.7.1.40). Catalysed by pyruvate kinase: pyk (ACKN7S_15400).
- Pyruvate <=> Acetyl-CoA. Pyruvate + CoA + NAD+ <=> Acetyl-CoA + CO2 + NADH + H+ (R00209, EC 1.2.1.104). Catalysed by pyruvate dehydrogenase E1 component subunit alpha: pdhA (ACKN7S_27635); dihydrolipoyl dehydrogenase: lpdA (ACKN7S_07920).
- L-Glutamate <=> L-Glutamine. 2 L-Glutamate + NADP+ <=> L-Glutamine + 2-Oxoglutarate + NADPH + H+ (R00114, EC 1.4.1.13). Catalysed by glutamate synthase (NADPH) large chain: gltB.
- 2-Oxoglutarate <=> Succinyl-CoA. 2-Oxoglutarate + CoA + NAD+ <=> Succinyl-CoA + CO2 + NADH + H+ (R08549, EC 1.2.1.105). Catalysed by dihydrolipoyl dehydrogenase: lpdA; 2-oxoglutarate dehydrogenase E2 component (dihydrolipoamide succinyltransferase): odhB (ACKN7S_07935).
- L-Glutamate <=> L-Glutamyl-tRNA(Glu). tRNA(Glu) + L-Glutamate + ATP <=> L-Glutamyl-tRNA(Glu) + Diphosphate + AMP (R05578, EC 6.1.1.17). Catalysed by glutamyl-tRNA synthetase: gltX (ACKN7S_27275).
- 5-Aminolevulinate <=> Porphobilinogen. 2 5-Aminolevulinate <=> Porphobilinogen + 2 H2O (R00036, EC 4.2.1.24). Catalysed by porphobilinogen synthase: hemB (ACKN7S_25830).
- Porphobilinogen <=> Hydroxymethylbilane. 4 Porphobilinogen + H2O <=> Hydroxymethylbilane + 4 Ammonia (R00084, EC 2.5.1.61). Catalysed by hydroxymethylbilane synthase: hemC (ACKN7S_38860).
- Uroporphyrinogen III <=> Precorrin 2. 2 S-Adenosyl-L-methionine + Uroporphyrinogen III <=> 2 S-Adenosyl-L-homocysteine + Precorrin 2 (R03194, EC 2.1.1.107). Catalysed by uroporphyrin-III C-methyltransferase: cobA (ACKN7S_33665).
- L-Serine <=> O-Acetyl-L-serine. L-Serine + Acetyl-CoA <=> O-Acetyl-L-serine + CoA (R00586, EC 2.3.1.30). Catalysed by serine O-acetyltransferase: cysE (ACKN7S_23845).
- Homogentisate <=> 4-Maleylacetoacetate. Homogentisate + Oxygen <=> 4-Maleylacetoacetate (R02519, EC 1.13.11.5). Catalysed by homogentisate 1,2-dioxygenase: hmgA (ACKN7S_07460).
- 4-Maleylacetoacetate <=> 4-Fumarylacetoacetate (R03181, EC 5.2.1.2). Catalysed by maleylacetoacetate isomerase: maiA (ACKN7S_06665).
- 3,4-Dihydroxybenzoate <=> 3-Carboxy-cis,cis-muconate. 3,4-Dihydroxybenzoate + Oxygen <=> 3-Carboxy-cis,cis-muconate (R01631, EC 1.13.11.3). Catalysed by protocatechuate 3,4-dioxygenase, alpha subunit: pcaG (ACKN7S_10140), pcaG (ACKN7S_39440); protocatechuate 3,4-dioxygenase, beta subunit: pcaH (ACKN7S_10135), pcaH (ACKN7S_39445).
- 4-Hydroxybenzoate <=> 3,4-Dihydroxybenzoate. 4-Hydroxybenzoate + Oxygen + NADPH + H+ <=> 3,4-Dihydroxybenzoate + NADP+ + H2O (R01298, EC 1.14.13.2). Catalysed by p-hydroxybenzoate 3-monooxygenase: pobA (ACKN7S_12065), pobA (ACKN7S_39425).
- Formaldehyde <=> S-(Hydroxymethyl)glutathione. Glutathione + Formaldehyde <=> S-(Hydroxymethyl)glutathione (R06982, EC 4.4.1.22). Catalysed by S-(hydroxymethyl)glutathione synthase: gfa (ACKN7S_20460).
- S-(Hydroxymethyl)glutathione <=> S-Formylglutathione. S-(Hydroxymethyl)glutathione + NAD+ <=> S-Formylglutathione + NADH + H+ (R06983, EC 1.1.1.284). Catalysed by S-(hydroxymethyl)glutathione dehydrogenase / alcohol dehydrogenase: ACKN7S_11780.
- S-Formylglutathione <=> Formate. S-Formylglutathione + H2O <=> Formate + Glutathione (R00527, EC 3.1.2.12). Catalysed by S-formylglutathione hydrolase: fghA (ACKN7S_20600).
- 2-Oxohept-3-enedioate <=> 2,4-Dihydroxyhept-2-enedioate. 2-Oxohept-3-enedioate + H2O <=> 2,4-Dihydroxyhept-2-enedioate (R04132, EC 4.2.1.-). Catalysed by 2-oxo-hept-3-ene-1,7-dioate hydratase: hpaH (ACKN7S_34970).
- Xanthine <=> Urate. Xanthine + NAD+ + H2O <=> Urate + NADH + H+ (R02103, EC 1.17.1.4). Catalysed by xanthine dehydrogenase YagR molybdenum-binding subunit: ACKN7S_39780.
- (S)-Allantoin <=> Allantoate. (S)-Allantoin + H2O <=> Allantoate (R02425, EC 3.5.2.5). Catalysed by allantoinase: puuE (ACKN7S_20770).
- Urea <=> HCO3- + Ammonia. Urea + 2 H2O <=> HCO3- + 2 Ammonia (R13420, EC 3.5.1.5). Catalysed by urease subunit alpha: ureC (ACKN7S_04525).
- Acrylamide <=> Acrylonitrile. Acrylamide <=> Acrylonitrile + H2O (R05379, EC 4.2.1.84). Catalysed by nitrile hydratase subunit alpha: nthA (ACKN7S_28230).
- Methanethiol <=> Dimethyl sulfide. S-Adenosyl-L-methionine + Methanethiol <=> S-Adenosyl-L-homocysteine + Dimethyl sulfide (R11546, EC 2.1.1.334). Catalysed by methanethiol S-methyltransferase: mddA (ACKN7S_11530).
- Nitrogen <=> Ammonia. 16 ATP + Nitrogen + 8 Reduced ferredoxin + 8 H+ + 16 H2O <=> 16 Orthophosphate + 16 ADP + 8 Oxidized ferredoxin + 2 Ammonia + Hydrogen (R05185, EC 1.18.6.1). Catalysed by nitrogenase iron protein NifH: nifH.
- Ethanol <=> Acetaldehyde. Ethanol + NAD+ <=> Acetaldehyde + NADH + H+ (R00754, EC 1.1.1.1). Catalysed by S-(hydroxymethyl)glutathione dehydrogenase / alcohol dehydrogenase: ACKN7S_11780.
- beta-D-Glucose <=> beta-D-Glucose 6-phosphate. ATP + beta-D-Glucose <=> ADP + beta-D-Glucose 6-phosphate (R01600, EC 2.7.1.2). Catalysed by glucokinase: glk (ACKN7S_28920).
- alpha-D-Glucose <=> alpha-D-Glucose 6-phosphate. ATP + alpha-D-Glucose <=> ADP + alpha-D-Glucose 6-phosphate (R01786, EC 2.7.1.2). Catalysed by glucokinase: glk.
- D-Glucose 1-phosphate <=> alpha-D-Glucose 6-phosphate (R00959, EC 5.4.2.2). Catalysed by phosphoglucomutase: pgm (ACKN7S_38895).
- Pyridoxamine <=> Pyridoxal. Pyridoxamine + H2O + Oxygen <=> Pyridoxal + Ammonia + Hydrogen peroxide (R01710, EC 1.4.3.5). Catalysed by pyridoxamine 5'-phosphate oxidase: pdxH (ACKN7S_37600).
- Pyridoxine <=> Pyridoxal. Pyridoxine + Oxygen <=> Pyridoxal + Hydrogen peroxide (R01711, EC 1.4.3.5). Catalysed by pyridoxamine 5'-phosphate oxidase: pdxH.
- L-Homoserine <=> O-Succinyl-L-homoserine. Succinyl-CoA + L-Homoserine <=> CoA + O-Succinyl-L-homoserine (R01777, EC 2.3.1.46). Catalysed by homoserine O-acetyltransferase/O-succinyltransferase: ACKN7S_12415.
- N-Succinyl-LL-2,6-diaminoheptanedioate <=> LL-2,6-Diaminoheptanedioate. N-Succinyl-LL-2,6-diaminoheptanedioate + H2O <=> Succinate + LL-2,6-Diaminoheptanedioate (R02734, EC 3.5.1.18). Catalysed by succinyl-diaminopimelate desuccinylase: dapE (ACKN7S_06200).
- LL-2,6-Diaminoheptanedioate <=> meso-2,6-Diaminoheptanedioate (R02735, EC 5.1.1.7). Catalysed by diaminopimelate epimerase: dapF (ACKN7S_08075).
- 3-Hydroxy-3-(4-methylpent-3-en-1-yl)glutaryl-CoA <=> 7-Methyl-3-oxo-6-octenoyl-CoA. 3-Hydroxy-3-(4-methylpent-3-en-1-yl)glutaryl-CoA <=> 7-Methyl-3-oxo-6-octenoyl-CoA + Acetate (R08090, EC 4.1.3.4). Catalysed by hydroxymethylglutaryl-CoA lyase: ACKN7S_09085, ACKN7S_29630.
- 2,3,4,5-Tetrahydrodipicolinate <=> (2S,4S)-4-Hydroxy-2,3,4,5-tetrahydrodipicolinate. 2,3,4,5-Tetrahydrodipicolinate + NAD+ + H2O <=> (2S,4S)-4-Hydroxy-2,3,4,5-tetrahydrodipicolinate + NADH + H+ (R04198, EC 1.17.1.8). Catalysed by 4-hydroxy-tetrahydrodipicolinate reductase: dapB (ACKN7S_09060).
- 2,3,4,5-Tetrahydrodipicolinate <=> (2S,4S)-4-Hydroxy-2,3,4,5-tetrahydrodipicolinate. 2,3,4,5-Tetrahydrodipicolinate + NADP+ + H2O <=> (2S,4S)-4-Hydroxy-2,3,4,5-tetrahydrodipicolinate + NADPH + H+ (R04199, EC 1.17.1.8). Catalysed by 4-hydroxy-tetrahydrodipicolinate reductase: dapB.
- 2,3,4,5-Tetrahydrodipicolinate <=> N-Succinyl-2-L-amino-6-oxoheptanedioate. Succinyl-CoA + 2,3,4,5-Tetrahydrodipicolinate + H2O <=> CoA + N-Succinyl-2-L-amino-6-oxoheptanedioate (R04365, EC 2.3.1.117). Catalysed by 2,3,4,5-tetrahydropyridine-2,6-dicarboxylate N-succinyltransferase: dapD (ACKN7S_01735), dapD (ACKN7S_06190).
- trans-3-Chloro-2-propene-1-ol <=> trans-3-Chloroallyl aldehyde. trans-3-Chloro-2-propene-1-ol + NAD+ <=> trans-3-Chloroallyl aldehyde + NADH + H+ (R05233, EC 1.1.1.1). Catalysed by S-(hydroxymethyl)glutathione dehydrogenase / alcohol dehydrogenase: ACKN7S_11780.
- cis-3-Chloro-2-propene-1-ol <=> cis-3-Chloroallyl aldehyde. cis-3-Chloro-2-propene-1-ol + NAD+ <=> cis-3-Chloroallyl aldehyde + NADH + H+ (R05234, EC 1.1.1.1). Catalysed by S-(hydroxymethyl)glutathione dehydrogenase / alcohol dehydrogenase: ACKN7S_11780.
- 1-Hydroxymethylnaphthalene <=> 1-Naphthaldehyde. 1-Hydroxymethylnaphthalene + NAD+ <=> 1-Naphthaldehyde + NADH + H+ (R06917, EC 1.1.1.1). Catalysed by S-(hydroxymethyl)glutathione dehydrogenase / alcohol dehydrogenase: ACKN7S_11780.
- (2-Naphthyl)methanol <=> 2-Naphthaldehyde. (2-Naphthyl)methanol + NAD+ <=> 2-Naphthaldehyde + NADH + H+ (R06927, EC 1.1.1.1). Catalysed by S-(hydroxymethyl)glutathione dehydrogenase / alcohol dehydrogenase: ACKN7S_11780.
- Phenylacetonitrile <=> 2-Phenylacetamide. Phenylacetonitrile + H2O <=> 2-Phenylacetamide (R07854, EC 4.2.1.84). Catalysed by nitrile hydratase subunit alpha: nthA.
- Bromoxynil <=> 3,5-Dibromo-4-hydroxybenzamide. Bromoxynil + H2O <=> 3,5-Dibromo-4-hydroxybenzamide (R07780, EC 4.2.1.84). Catalysed by nitrile hydratase subunit alpha: nthA.
- Benzonitrile <=> Benzamide. Benzonitrile + H2O <=> Benzamide (R05596, EC 4.2.1.84). Catalysed by nitrile hydratase subunit alpha: nthA.

The pathway described above: Microbial metabolism in diverse environments - Bradyrhizobium sp. RDM4
KEGG pathway brar01120
Class: Pathway map

## Modules complete in this genome
- CAM (Crassulacean acid metabolism), dark (M00168)
